One subsystem of AGORA2 Acinetobacter baumannii IS 235, a genome-scale metabolic model of Acinetobacter baumannii IS 235, version 2.01: 3 reactions and 2 genes.

1. Dimethylallyltranstransferase, EC 2.5.1.1
   Dimethylallyl diphosphate + Isopentenyl diphosphate → Geranyl diphosphate + Diphosphate  (cytosol)
   Genes: unknown genes and ACINIS235_RS08690 and unknown gene
   Rhea 22411; KEGG R01658; MetaNetX MNXR97512

2. Geranyltranstransferase, EC 2.5.1.10
   Geranyl diphosphate + Isopentenyl diphosphate → Farnesyl diphosphate + Diphosphate  (cytosol)
   Genes: unknown genes and ACINIS235_RS08690 and unknown gene
   Rhea 19364; KEGG R02003; MetaNetX MNXR99634

3. Farnesyltranstransferase (Trans, Trans, Cis-Geranylgeranyl Diphosphate-Generating), EC 2.5.1.-
   Farnesyl diphosphate + Isopentenyl diphosphate → Diphosphate + trans,trans,cis-Geranylgeranyl diphosphate  (cytosol)
   Genes: ACINIS235_RS18380
   MetaNetX MNXR99666

Genes: ACINIS235_RS08690, ACINIS235_RS18380

Subsystem: Cholesterol metabolism